One subsystem of 1283.980 (emmamglass/Bacterial_Pathogens_GENRE_Database), a genome-scale metabolic model of Staphylococcus haemolyticus: 10 reactions and 9 genes.
The model file names no subsystems; reactions are grouped by the subsystem or pathway that their identifiers have in BiGG, VMH, KEGG or MetaCyc, so a group may be only a fragment of its pathway.
The model names genes by KEGG entries, such as dva:DAD186_15460. These are probably homologs, not this organism's own genes.

reaction | equation | compartment | EC | gene rule | PMID
ATP:5-fluorouridine 5'-phosphotransferase | 5-Fluorouridine + ATP <=> 5-Fluorouridine monophosphate + ADP + H+ | cytosol | 2.7.1.48 | dva:DAD186_15460 or sha:SH1308 | -
acetyl-CoA:acetylhydrazine N-acetyltransferase | Acetylhydrazine + Acetyl-CoA => Diacetylhydrazine + CoA | cytosol | 2.3.1.5 | pjd:Pjdr2_3277 | -
acetyl-CoA: isoniazid N-acetyltransferase | Isoniazid + Acetyl-CoA => N-Acetylisoniazid + CoA | cytosol | 2.3.1.5 | pjd:Pjdr2_3277 | -
ATP:5-fluorodeoxyuridine 5'-phosphotransferase | Floxuridine + ATP <=> 5-Fluorodeoxyuridine monophosphate + ADP + H+ | cytosol | 2.7.1.21 | sha:SH0916 | -
6-Methylthiopurine 5'-Monophosphate Ribonucleotide:Diphosphate Phospho-D-Ribosyltransferase | 6-Methylmercaptopurine + PRPP <=> 6-Methylthioinosine-5'-monophosphate + PPi + H+ | cytosol | 2.4.2.8 | sha:SH2501 | -
6-Thioinosine 5'-Monophosphate:Diphosphate Phospho-D-Ribosyltransferase | Mercaptopurine + PRPP <=> 6-Thioinosine 5'-monophosphate + PPi + H+ | cytosol | 2.4.2.8 | sha:SH2501 | -
6-thioinosine 5'-monophosphate:NAD+ oxidoreductase | H2O + NAD + 6-Thioinosine 5'-monophosphate <=> 6-Thioxanthine 5'-monophosphate + NADH + H+ | cytosol | 1.1.1.205 | sha:SH2583 | -
6-Thioxanthine 5'-Monophosphate:L-Glutamine Amido-Ligase (Amp-Forming) | 6-Thioxanthine 5'-monophosphate + H2O + ATP + L-Glutamine <=> 6-Thioguanosine monophosphate + PPi + AMP + L-Glutamate + 3 H+ | cytosol | 6.3.5.2 | sha:SH2582 or lsz:JCM16776_0247 | -
6-Thioguanosine Monophosphate:Diphosphate Phospho-D-Ribosyltransferase | Thioguanine + PRPP <=> PPi + H+ + 6-Thioguanosine monophosphate | cytosol | 2.4.2.8 | sha:SH2501 | -
5'-deoxy-5-fluorocytidine aminohydrolase | 5'-Deoxy-5-fluorocytidine + H2O + H+ <=> Doxifluridine + NH3 | cytosol | 3.5.4.5 | sha:SH1348 | -

Genes: dva:DAD186_15460, sha:SH1308, pjd:Pjdr2_3277, sha:SH0916, sha:SH2582, lsz:JCM16776_0247, sha:SH2501, sha:SH2583, sha:SH1348

Subsystem: Drug metabolism - other enzymes